Tyrosine metabolism in an organism or community that the file does not name
Subsystem of 2025-01-21-gap-filled-all-sequential (C-CoMP-STC/GEM-mit1002), a genome-scale metabolic model of an organism or community that the file does not name. It holds 3 reactions and 2 genes.
The model file names no subsystems; reactions are grouped by the subsystem or pathway that their identifiers have in BiGG, VMH, KEGG or MetaCyc, so a group may be only a fragment of its pathway.

1. 4-fumarylacetoacetate fumarylhydrolase (rxn00993_c0), EC 3.7.1.2
   H+ + Fumarate + Acetoacetate <-> H2O + Fumarylacetoacetate  (cytosol)
   Genes: 1117_gene

2. 4-Maleylacetoacetate cis-trans-isomerase (rxn02276_c0), EC 5.2.1.2
   4-Maleylacetoacetate <-> Fumarylacetoacetate  (cytosol)
   Genes: 1118_gene

3. L-tyrosine phenol-lyase (deaminating; pyruvate-forming) (rxn00521_c0), EC 4.1.99.2
   H2O + L-Tyrosine -> NH3 + Pyruvate + Phenol  (cytosol)